One subsystem of HS (PaulineGHG/aucomana), a genome-scale metabolic model of an organism or community that the file does not name: 4 reactions and 7 genes.

- 2 ATP + hydrogencarbonate + L-glutamine + H2O → L-glutamate + carbamoyl phosphate + 2 ADP + phosphate + 2 H+ in the cytosol. carbamoyl-phosphate synthase, encoded by (CP000802_1_0035) or (CP000802_1_0036).
- L-ornithine + carbamoyl phosphate ⇌ H+ + L-citrulline + phosphate in the cytosol. ornithine carbamoyltransferase, encoded by (CP000802_1_4509) or (CP000802_1_3025).
- L-aspartate + ATP + L-citrulline → H+ + L-arginino-succinate + diphosphate + AMP in the cytosol. argininosuccinate synthase, encoded by CP000802_1_3366.
- L-arginino-succinate ⇌ fumarate + L-arginine in the cytosol. argininosuccinate lyase, encoded by (CP000802_1_4263) or (CP000802_1_4193).

Subsystem: L-arginine biosynthesis I (via L-ornithine)